AGORA2 Streptococcus cristatus LRIIBV4: Terpenoid backbone biosynthesis
Organism: Streptococcus cristatus LRIIBV4
4 reactions and 1 gene.

1. geranylgeranyltranstransferase, EC 2.5.1.81
   2-trans,6-trans,10-trans-geranylgeranyl diphosphate(3-) + Isopentenyl diphosphate -> all-trans-Pentaprenyl diphosphate + Diphosphate  (cytosol)
   Genes: ADF95_RS01645
   MetaNetX MNXR71442

2. trans-pentaprenyltranstransferase, EC 2.5.1.90
   Isopentenyl diphosphate + all-trans-Pentaprenyl diphosphate -> all-trans-Hexaprenyl diphosphate + Diphosphate  (cytosol)
   Genes: ADF95_RS01645
   MetaNetX MNXR74519

3. trans-hexaprenyltranstransferase, EC 2.5.1.30
   all-trans-Hexaprenyl diphosphate + Isopentenyl diphosphate -> all-trans-Heptaprenyl diphosphate + Diphosphate  (cytosol)
   Genes: ADF95_RS01645
   MetaNetX MNXR69238

4. all-trans-Heptaprenyltransferase, EC 2.5.1.90
   all-trans-Heptaprenyl diphosphate + Isopentenyl diphosphate -> all-trans-Octaprenyl diphosphate + Diphosphate  (cytosol)
   Genes: ADF95_RS01645
   MetaNetX MNXR74518